One subsystem of Automatically generated model for Zebrafish-Skin-dko - Zebrafish-Skin-dko (SimonLammmm/ad-pd-retinoid), a genome-scale metabolic model of an organism or community that the file does not name: 3 reactions.
The model file names no subsystems; reactions are grouped by the subsystem or pathway that their identifiers have in BiGG, VMH, KEGG or MetaCyc, so a group may be only a fragment of its pathway.

- NAD+ + Glycine + 5,6,7,8-Tetrahydrofolate ⇌ NADH + CO2 + Ammonia + H+ + 5,10-Methylenetetrahydrofolate in the mitochondrial matrix. glycine synthase; [mitochondria] (EC 1.4.4.2, 1.8.1.4, 2.1.2.10), no gene assigned. KEGG R01221.
- NADPH + Glyoxylate + H+ → NADP+ + Glycolate in the peroxisomal matrix. glycolate:NADP+ oxidoreductase [peroxisome], no gene assigned. KEGG R00465.
- O2 + Glycolate → Hydrogen peroxide + Glyoxylate in the peroxisomal matrix. Glycolate:oxygen 2-oxidoreductase [peroxisome] (EC 1.1.3.15), no gene assigned. KEGG R00475.

Subsystem: Glyoxylate and dicarboxylate metabolism